A KEGG organism pathway
Organism: Sporomusa silvacetica (Prokaryotes > Bacteria > other Bacillota > Sporomusa)
Projected from a reference pathway through KEGG orthologs, so not all of it need apply to this organism.
Only part of this genome's gene assignments is listed here.

Reaction sequence 1
1) alpha-D-Glucose => alpha-D-Glucose 6-phosphate. ATP + alpha-D-Glucose <=> ADP + alpha-D-Glucose 6-phosphate (R01786, EC 2.7.1.1). Catalysed by hexokinase: SPSIL_037600.
2) alpha-D-Glucose 6-phosphate <=> D-Fructose 6-phosphate (R13199, EC 5.3.1.9). Catalysed by glucose-6-phosphate isomerase: pgi (SPSIL_042500).
3) D-Fructose 6-phosphate => D-Fructose 1,6-bisphosphate. ATP + D-Fructose 6-phosphate <=> ADP + D-Fructose 1,6-bisphosphate (R00756, EC 2.7.1.11). Catalysed by 6-phosphofructokinase 1: pfkA (SPSIL_008450); ATP-dependent phosphofructokinase / diphosphate-dependent phosphofructokinase: pfp_1 (SPSIL_004010), pfp_2 (SPSIL_035420).
4) D-Fructose 1,6-bisphosphate <=> Glycerone phosphate + D-Glyceraldehyde 3-phosphate (R01068, EC 4.1.2.13). Catalysed by fructose-bisphosphate aldolase, class II: kbaY (SPSIL_027120), fbaA (SPSIL_029870), fba (SPSIL_032170).
5) Glycerone phosphate <=> D-Glyceraldehyde 3-phosphate. D-Glyceraldehyde 3-phosphate <=> Glycerone phosphate (R01015, EC 5.3.1.1). Catalysed by triosephosphate isomerase (TIM): tpiA (SPSIL_041610).
6) D-Glyceraldehyde 3-phosphate <=> 3-Phospho-D-glyceroyl phosphate. D-Glyceraldehyde 3-phosphate + Orthophosphate + NAD+ <=> 3-Phospho-D-glyceroyl phosphate + NADH + H+ (R01061, EC 1.2.1.12). Catalysed by glyceraldehyde 3-phosphate dehydrogenase (phosphorylating): gap_1 (SPSIL_041630), gap_2 (SPSIL_046020).
7) 3-Phospho-D-glyceroyl phosphate <=> 3-Phospho-D-glycerate. ATP + 3-Phospho-D-glycerate <=> ADP + 3-Phospho-D-glyceroyl phosphate (R01512, EC 2.7.2.3). Catalysed by phosphoglycerate kinase: pgk (SPSIL_041620).
8) 3-Phospho-D-glycerate <=> 2-Phospho-D-glycerate. 2-Phospho-D-glycerate <=> 3-Phospho-D-glycerate (R01518, EC 5.4.2.12). Catalysed by 2,3-bisphosphoglycerate-independent phosphoglycerate mutase: gpmI (SPSIL_041600).
9) 2-Phospho-D-glycerate <=> Phosphoenolpyruvate. 2-Phospho-D-glycerate <=> Phosphoenolpyruvate + H2O (R00658, EC 4.2.1.11). Catalysed by enolase 1/2/3: eno (SPSIL_041590).
10) Phosphoenolpyruvate => Pyruvate. ATP + Pyruvate <=> ADP + Phosphoenolpyruvate (R00200, EC 2.7.1.40). Catalysed by pyruvate kinase: pyk (SPSIL_031060).

Reaction sequence 2 (genes listed for only part of it)
1) CO2 <=> CO. CO + H2O + 2 Oxidized ferredoxin <=> CO2 + 2 Reduced ferredoxin + 2 H+ (R07157, EC 1.2.7.4). Catalysed by anaerobic carbon-monoxide dehydrogenase iron sulfur subunit: cooF (SPSIL_054710).
2) From the substrate of step 1: CO2 => Formate. Formate + NADP+ <=> CO2 + NADPH + H+ (R00134, EC 1.17.1.10). Catalysed by formate dehydrogenase (NADP+) alpha subunit: fdhF_1 (SPSIL_019530), napA_4 (SPSIL_050700).
3) Formate + Tetrahydrofolate => 10-Formyltetrahydrofolate. Tetrahydrofolate + Formate + ATP <=> ADP + Orthophosphate + 10-Formyltetrahydrofolate (R00943, EC 6.3.4.3). Catalysed by formate--tetrahydrofolate ligase: fhs_1 (SPSIL_019300), fhs_3 (SPSIL_037030).
4) 10-Formyltetrahydrofolate => 5,10-Methenyltetrahydrofolate. 5,10-Methenyltetrahydrofolate + H2O <=> 10-Formyltetrahydrofolate + H+ (R01655, EC 3.5.4.9). Catalysed by methylenetetrahydrofolate dehydrogenase (NADP+) / methenyltetrahydrofolate cyclohydrolase: folD (SPSIL_019270); methenyltetrahydrofolate cyclohydrolase: fchA_1 (SPSIL_002430), fchA_2 (SPSIL_018760), fchA_3 (SPSIL_019260), fchA_4 (SPSIL_035360), SPSIL_050330.
5) 5,10-Methenyltetrahydrofolate => 5,10-Methylenetetrahydrofolate. 5,10-Methylenetetrahydrofolate + NADP+ <=> 5,10-Methenyltetrahydrofolate + NADPH (R01220, EC 1.5.1.5). Catalysed by methylenetetrahydrofolate dehydrogenase (NADP+) / methenyltetrahydrofolate cyclohydrolase: folD.
6) 5,10-Methylenetetrahydrofolate => 5-Methyltetrahydrofolate. Reaction R07168.
7) CO + 5-Methyltetrahydrofolate => Tetrahydrofolate + Acetyl-CoA. 5-Methyltetrahydrofolate + Co(I) corrinoid protein + H+ <=> Methyl-Co(III) corrinoid protein + Tetrahydrofolate (R02289, EC 2.1.1.258). Catalysed by 5-methyltetrahydrofolate corrinoid/iron sulfur protein methyltransferase: acsE_2 (SPSIL_019370), acsE_6 (SPSIL_039940). Then: Acetyl-CoA + Co(I) corrinoid protein + H+ <=> CO + Methyl-Co(III) corrinoid protein + CoA (R08433, EC 2.3.1.169). Catalysed by acetyl-CoA synthase: SPSIL_019320. Alternatively: Tetrahydrofolate + Acetyl-CoA <=> 5-Methyltetrahydrofolate + CoA + CO (R10243, EC 2.1.1.258, 2.3.1.169). Catalysed by acetyl-CoA decarbonylase/synthase, CODH/ACS complex subunit delta: acsD (SPSIL_019360); acetyl-CoA decarbonylase/synthase, CODH/ACS complex subunit gamma: acsC (SPSIL_019330); acetyl-CoA synthase: SPSIL_019320; 5-methyltetrahydrofolate corrinoid/iron sulfur protein methyltransferase: acsE_2, acsE_6.

Reaction sequence 3
1) D-Fructose 6-phosphate + D-Glyceraldehyde 3-phosphate <=> D-Erythrose 4-phosphate + D-Xylulose 5-phosphate (R01067, EC 2.2.1.1). Catalysed by transketolase: aptA_1 (SPSIL_010410), aptB_1 (SPSIL_010420), aptB_2 (SPSIL_041980), aptA_2 (SPSIL_041990).
2) D-Erythrose 4-phosphate + D-Fructose 6-phosphate <=> Sedoheptulose 7-phosphate + D-Glyceraldehyde 3-phosphate. Sedoheptulose 7-phosphate + D-Glyceraldehyde 3-phosphate <=> D-Erythrose 4-phosphate + D-Fructose 6-phosphate (R08575, EC 2.2.1.2). Catalysed by transaldolase: tal (SPSIL_003250).
3) Sedoheptulose 7-phosphate + D-Glyceraldehyde 3-phosphate <=> D-Ribose 5-phosphate + D-Xylulose 5-phosphate (R01641, EC 2.2.1.1). Catalysed by transketolase: aptA_1, aptB_1, aptB_2, aptA_2.
4) D-Xylulose 5-phosphate <=> D-Ribulose 5-phosphate. D-Ribulose 5-phosphate <=> D-Xylulose 5-phosphate (R01529, EC 5.1.3.1). Catalysed by ribulose-phosphate 3-epimerase: rpe (SPSIL_025370).
5) D-Ribulose 5-phosphate <=> D-Ribose 5-phosphate. D-Ribose 5-phosphate <=> D-Ribulose 5-phosphate (R01056, EC 5.3.1.6). Catalysed by ribose 5-phosphate isomerase B: ywlF (SPSIL_043780).

Reaction sequence 4
1) 3-Phospho-D-glycerate => 3-Phosphonooxypyruvate. 3-Phospho-D-glycerate + NAD+ <=> 3-Phosphonooxypyruvate + NADH + H+ (R01513, EC 1.1.1.95). Catalysed by D-3-phosphoglycerate dehydrogenase / 2-oxoglutarate reductase: serA (SPSIL_002910).
2) 3-Phosphonooxypyruvate => O-Phospho-L-serine. O-Phospho-L-serine + 2-Oxoglutarate <=> 3-Phosphonooxypyruvate + L-Glutamate (R04173, EC 2.6.1.52). Catalysed by phosphoserine aminotransferase: serC (SPSIL_052960).
3) O-Phospho-L-serine => L-Serine. O-Phospho-L-serine + H2O <=> L-Serine + Orthophosphate (R00582, EC 3.1.3.3). Catalysed by phosphoserine phosphatase: pspA_1 (SPSIL_021320), pspA_2 (SPSIL_052950).

Reaction sequence 5
1) L-Serine => O-Acetyl-L-serine. L-Serine + Acetyl-CoA <=> O-Acetyl-L-serine + CoA (R00586, EC 2.3.1.30). Catalysed by serine O-acetyltransferase: cysE (SPSIL_003920).
2) O-Acetyl-L-serine + Hydrogen sulfide => L-Cysteine. O-Acetyl-L-serine + Hydrogen sulfide <=> L-Cysteine + Acetate (R00897, EC 2.5.1.47). Catalysed by cysteine synthase: cysK1_1 (SPSIL_011390), cysK1_2 (SPSIL_012290), cysK1_3 (SPSIL_012370).

Reaction sequence 6 (genes listed for only part of it)
1) Oxaloacetate + Acetyl-CoA <=> Citrate. Citrate + CoA <=> Acetyl-CoA + H2O + Oxaloacetate (R00351, EC 2.3.3.5). Catalysed by 2-methylcitrate synthase: citZ (SPSIL_006440).
2) Citrate => Isocitrate. Reaction R01325 then R01900 or R01324.
3) Isocitrate <=> 2-Oxoglutarate. Isocitrate + NAD+ <=> 2-Oxoglutarate + CO2 + NADH + H+ (R00709, EC 1.1.1.41). Catalysed by isocitrate dehydrogenase (NAD+): icd (SPSIL_006420).

Reaction sequence 7
1) Acetyl-CoA <=> Acetyl phosphate. Acetyl-CoA + Orthophosphate <=> CoA + Acetyl phosphate (R00230, EC 2.3.1.8). Catalysed by putative phosphotransacetylase: pduL_1 (SPSIL_025800), pduL_2 (SPSIL_047100), pduL_3 (SPSIL_048450).
2) Acetyl phosphate <=> Acetate. ATP + Acetate <=> ADP + Acetyl phosphate (R00315, EC 2.7.2.1). Catalysed by acetate kinase: ackA (SPSIL_022070).

Reaction sequence 8 (genes listed for only part of it)
1) CO2 + D-Ribulose 1,5-bisphosphate => 3-Phospho-D-glycerate. Reaction R00024.
2) 3-Phospho-D-glycerate <=> 3-Phospho-D-glyceroyl phosphate. Reaction R01512 (pgk), as in step 7 of reaction sequence 1.
3) 3-Phospho-D-glyceroyl phosphate <=> D-Glyceraldehyde 3-phosphate. Reaction R01061 (gap_1, gap_2), as in step 6 of reaction sequence 1.
4) D-Glyceraldehyde 3-phosphate <=> Glycerone phosphate. Reaction R01015 (tpiA), as in step 5 of reaction sequence 1.
5) D-Glyceraldehyde 3-phosphate + Glycerone phosphate <=> D-Fructose 1,6-bisphosphate. Reaction R01068 (kbaY, fbaA, fba), as in step 4 of reaction sequence 1.
6) D-Fructose 1,6-bisphosphate => D-Fructose 6-phosphate. D-Fructose 1,6-bisphosphate + H2O <=> D-Fructose 6-phosphate + Orthophosphate (R00762, EC 3.1.3.11). Catalysed by fructose-1,6-bisphosphatase II: glpX (SPSIL_003260).
7) D-Fructose 6-phosphate + D-Glyceraldehyde 3-phosphate <=> D-Erythrose 4-phosphate + D-Xylulose 5-phosphate. Reaction R01067 (aptA_1, aptB_1, aptB_2, aptA_2), as in step 1 of reaction sequence 3.
8) D-Erythrose 4-phosphate + Glycerone phosphate => Sedoheptulose 1,7-bisphosphate. Sedoheptulose 1,7-bisphosphate <=> Glycerone phosphate + D-Erythrose 4-phosphate (R01829, EC 4.1.2.13). Catalysed by fructose-bisphosphate aldolase, class II: kbaY, fbaA, fba.
9) From the product of step 7: D-Erythrose 4-phosphate + D-Fructose 6-phosphate <=> Sedoheptulose 7-phosphate + D-Glyceraldehyde 3-phosphate. Reaction R08575 (tal), as in step 2 of reaction sequence 3.
10) From the product of step 8: Sedoheptulose 1,7-bisphosphate => Sedoheptulose 7-phosphate. Reaction R01845.
11) Sedoheptulose 7-phosphate + D-Glyceraldehyde 3-phosphate <=> D-Ribose 5-phosphate + D-Xylulose 5-phosphate. Reaction R01641 (aptA_1, aptB_1, aptB_2, aptA_2), as in step 3 of reaction sequence 3.
12) D-Ribose 5-phosphate <=> D-Ribulose 5-phosphate. Reaction R01056 (ywlF), as in step 5 of reaction sequence 3.
13) From the product of step 11: D-Xylulose 5-phosphate <=> D-Ribulose 5-phosphate. Reaction R01529 (rpe), as in step 4 of reaction sequence 3.
14) D-Ribulose 5-phosphate => D-Ribulose 1,5-bisphosphate. Reaction R01523.

Reaction sequence 9
1) Glycine + Lipoylprotein <=> [Protein]-S8-aminomethyldihydrolipoyllysine + CO2 (R03425, EC 1.4.4.2). Catalysed by glycine cleavage system P protein (glycine dehydrogenase) subunit 1: gcvPA (SPSIL_052870).
2) [Protein]-S8-aminomethyldihydrolipoyllysine + Tetrahydrofolate <=> Dihydrolipoylprotein + 5,10-Methylenetetrahydrofolate + Ammonia (R04125, EC 2.1.2.10). Catalysed by glycine cleavage system T protein (aminomethyltransferase): gcvT_2 (SPSIL_052890).
3) Dihydrolipoylprotein => Lipoylprotein. Dihydrolipoylprotein + NAD+ <=> Lipoylprotein + NADH + H+ (R03815, EC 1.8.1.4). Catalysed by dihydrolipoyl dehydrogenase: pdhD (SPSIL_024060), lpd (SPSIL_052820).
4) From the substrate of step 2: Glycine + Tetrahydrofolate => Ammonia + 5,10-Methylenetetrahydrofolate. Glycine + Tetrahydrofolate + NAD+ <=> 5,10-Methylenetetrahydrofolate + Ammonia + CO2 + NADH + H+ (R01221, EC 1.4.1.27). Catalysed by glycine cleavage system P protein (glycine dehydrogenase) subunit 1: gcvPA; dihydrolipoyl dehydrogenase: pdhD, lpd; glycine cleavage system T protein (aminomethyltransferase): gcvT_2; glycine cleavage system H protein: gcvH_1 (SPSIL_030480), gcvH_2 (SPSIL_030510), gcvH_3 (SPSIL_052880).

Reaction sequence 10 (genes listed for only part of it)
1) D-Gluconic acid => 2-Dehydro-3-deoxy-D-gluconate. Reaction R01538.
2) 2-Dehydro-3-deoxy-D-gluconate => 2-Dehydro-3-deoxy-6-phospho-D-gluconate. ATP + 2-Dehydro-3-deoxy-D-gluconate <=> ADP + 2-Dehydro-3-deoxy-6-phospho-D-gluconate (R01541, EC 2.7.1.45). Catalysed by 2-dehydro-3-deoxygluconokinase: kdgK (SPSIL_051260).
3) 2-Dehydro-3-deoxy-6-phospho-D-gluconate <=> D-Glyceraldehyde 3-phosphate + Pyruvate (R05605, EC 4.1.2.14). Catalysed by 2-dehydro-3-deoxyphosphogluconate aldolase / (4S)-4-hydroxy-2-oxoglutarate aldolase: kdgA_1 (SPSIL_051270), kdgA_2 (SPSIL_055270).
4) D-Glyceraldehyde 3-phosphate <=> 3-Phospho-D-glyceroyl phosphate. Reaction R01061 (gap_1, gap_2), as in step 6 of reaction sequence 1.
5) 3-Phospho-D-glyceroyl phosphate <=> 3-Phospho-D-glycerate. Reaction R01512 (pgk), as in step 7 of reaction sequence 1.

Reaction sequence 11 (genes listed for only part of it)
1) Propanoyl-CoA => (S)-Methylmalonyl-CoA. Reaction R01859.
2) (S)-Methylmalonyl-CoA => (R)-Methylmalonyl-CoA. (R)-Methylmalonyl-CoA <=> (S)-Methylmalonyl-CoA (R02765, EC 5.1.99.1). Catalysed by methylmalonyl-CoA/ethylmalonyl-CoA epimerase: epi_1 (SPSIL_019720), epi_2 (SPSIL_057090).
3) (R)-Methylmalonyl-CoA <=> Succinyl-CoA (R00833, EC 5.4.99.2). Catalysed by methylmalonyl-CoA mutase, N-terminal domain: bhbA_1 (SPSIL_019690), bhbA_3 (SPSIL_057130); methylmalonyl-CoA mutase, C-terminal domain: bhbA_2 (SPSIL_019700), mcm (SPSIL_057110).

Further reactions
- Acetyl-CoA => Malonyl-CoA. ATP + Acetyl-CoA + HCO3- <=> ADP + Orthophosphate + Malonyl-CoA (R00742, EC 6.4.1.2). Catalysed by acetyl-CoA carboxylase, biotin carboxylase subunit: accC_1 (SPSIL_002250), accC_2 (SPSIL_049210); acetyl-CoA carboxylase biotin carboxyl carrier protein: accB (SPSIL_049220).
- 3-Hydroxypropionyl-CoA => Propenoyl-CoA. 3-Hydroxypropionyl-CoA <=> Propenoyl-CoA + H2O (R03045, EC 4.2.1.116). Catalysed by 3-hydroxypropionyl-coenzyme A dehydratase: crt_2 (SPSIL_024010).
- Succinate <=> Fumarate. Quinone + Succinate <=> Hydroquinone + Fumarate (R02164, EC 1.3.5.1). Catalysed by succinate dehydrogenase iron-sulfur subunit: sdhB_2 (SPSIL_048970); succinate dehydrogenase cytochrome b subunit: sdhE_2 (SPSIL_048960); succinate dehydrogenase iron-sulfur subunit: frdB (SPSIL_040960).
- Fumarate <=> (S)-Malate. (S)-Malate <=> Fumarate + H2O (R01082, EC 4.2.1.2). Catalysed by fumarate hydratase subunit alpha: ttdA (SPSIL_016910); fumarate hydratase subunit beta: fumB (SPSIL_016920).
- 4-Hydroxybutyryl-CoA <=> Crotonoyl-CoA. 4-Hydroxybutyryl-CoA <=> Crotonoyl-CoA + H2O (R10782, EC 4.2.1.120). Catalysed by 4-hydroxybutyryl-CoA dehydratase / vinylacetyl-CoA-Delta-isomerase: abfD_1 (SPSIL_005050), abfD_2 (SPSIL_005080).
- Crotonoyl-CoA <=> (S)-3-Hydroxybutanoyl-CoA. (S)-3-Hydroxybutanoyl-CoA <=> Crotonoyl-CoA + H2O (R03026, EC 4.2.1.150). Catalysed by short-chain-enoyl-CoA hydratase: crt_3 (SPSIL_040660).
- Acetoacetyl-CoA <=> Acetyl-CoA. 2 Acetyl-CoA <=> CoA + Acetoacetyl-CoA (R00238, EC 2.3.1.9). Catalysed by acetyl-CoA C-acetyltransferase: thlA_1 (SPSIL_023860), thlA_2 (SPSIL_040790), thlA_3 (SPSIL_052080), thlA_4 (SPSIL_052140).
- Acetyl-CoA <=> Pyruvate. 2 Reduced ferredoxin + Acetyl-CoA + CO2 + 2 H+ <=> 2 Oxidized ferredoxin + Pyruvate + CoA (R01196, EC 1.2.7.1, 1.2.7.11). Catalysed by pyruvate ferredoxin oxidoreductase beta subunit: padI (SPSIL_057820); pyruvate ferredoxin oxidoreductase delta subunit: SPSIL_015720, ndhI_4 (SPSIL_049390); 2-oxoglutarate/2-oxoacid ferredoxin oxidoreductase subunit alpha: korA_1 (SPSIL_002960), korA_2 (SPSIL_015830), padG_1 (SPSIL_019170), korA_3 (SPSIL_046390), korA_4 (SPSIL_057210); 2-oxoisovalerate/pyruvate ferredoxin oxidoreductase gamma subunit: padE_2 (SPSIL_057850).
- Pyruvate => Phosphoenolpyruvate. ATP + Pyruvate + H2O <=> AMP + Phosphoenolpyruvate + Orthophosphate (R00199, EC 2.7.9.2). Catalysed by pyruvate, water dikinase: ppsA (SPSIL_035300).
- (2S)-Ethylmalonyl-CoA <=> (2R)-Ethylmalonyl-CoA (R09979, EC 5.1.99.1). Catalysed by methylmalonyl-CoA/ethylmalonyl-CoA epimerase: epi_1, epi_2.
- Pyruvate => Phosphoenolpyruvate. ATP + Pyruvate + Orthophosphate <=> AMP + Phosphoenolpyruvate + Diphosphate (R00206, EC 2.7.9.1). Catalysed by pyruvate, orthophosphate dikinase: ppdK (SPSIL_015410).
- Pyruvate => Oxaloacetate. ATP + Pyruvate + HCO3- <=> ADP + Orthophosphate + Oxaloacetate (R00344, EC 6.4.1.1). Catalysed by pyruvate carboxylase: pycA (SPSIL_015550).
- Succinyl-CoA <=> 2-Oxoglutarate. 2 Reduced ferredoxin + Succinyl-CoA + CO2 + 2 H+ <=> 2 Oxidized ferredoxin + 2-Oxoglutarate + CoA (R01197, EC 1.2.7.11, 1.2.7.3). Catalysed by 2-oxoglutarate/2-oxoacid ferredoxin oxidoreductase subunit alpha: korA_1, korA_2, padG_1, korA_3, korA_4.
- Hydrogen peroxide => Oxygen. 2 Hydrogen peroxide <=> Oxygen + 2 H2O (R00009, EC 1.11.1.6). Catalysed by catalase: katA (SPSIL_013650).
- Glycine => L-Serine. 5,10-Methylenetetrahydrofolate + Glycine + H2O <=> Tetrahydrofolate + L-Serine (R00945, EC 2.1.2.1). Catalysed by glycine hydroxymethyltransferase: glyA (SPSIL_043760).
- Coenzyme M 7-mercaptoheptanoylthreonine-phosphate heterodisulfide => Coenzyme B + Coenzyme M. Coenzyme B + Coenzyme M + 2 Oxidized ferredoxin <=> Coenzyme M 7-mercaptoheptanoylthreonine-phosphate heterodisulfide + 2 Reduced ferredoxin + 2 H+ (R11931, EC 1.8.7.3). Catalysed by heterodisulfide reductase subunit B2: sdhE_1 (SPSIL_019390).
- Coenzyme M 7-mercaptoheptanoylthreonine-phosphate heterodisulfide => Coenzyme B + Coenzyme M. Coenzyme M 7-mercaptoheptanoylthreonine-phosphate heterodisulfide + Dihydromethanophenazine <=> Coenzyme B + Coenzyme M + Methanophenazine (R04540, EC 1.8.98.1). Catalysed by heterodisulfide reductase subunit D: fadF_1 (SPSIL_030490).
- Coenzyme M 7-mercaptoheptanoylthreonine-phosphate heterodisulfide => Coenzyme B + Coenzyme M. Coenzyme B + Coenzyme M + 2 Coenzyme F420 + 2 Reduced ferredoxin + 2 H+ <=> Coenzyme M 7-mercaptoheptanoylthreonine-phosphate heterodisulfide + 2 Reduced coenzyme F420 + 2 Oxidized ferredoxin (R11928, EC 1.8.98.4). Catalysed by heterodisulfide reductase subunit B2: sdhE_1.
- Coenzyme M 7-mercaptoheptanoylthreonine-phosphate heterodisulfide => Coenzyme B + Coenzyme M. Coenzyme B + Coenzyme M + 2 Reduced ferredoxin + 2 H+ <=> Coenzyme M 7-mercaptoheptanoylthreonine-phosphate heterodisulfide + 2 Oxidized ferredoxin + 2 Hydrogen (R11943, EC 1.8.98.5). Catalysed by heterodisulfide reductase subunit B2: sdhE_1; F420-non-reducing hydrogenase iron-sulfur subunit: SPSIL_019410.
- Coenzyme M 7-mercaptoheptanoylthreonine-phosphate heterodisulfide => Coenzyme B + Coenzyme M. Coenzyme B + Coenzyme M + 2 Reduced ferredoxin + 2 CO2 + 2 H+ <=> Coenzyme M 7-mercaptoheptanoylthreonine-phosphate heterodisulfide + 2 Oxidized ferredoxin + 2 Formate (R11944, EC 1.8.98.6). Catalysed by heterodisulfide reductase subunit B2: sdhE_1; F420-non-reducing hydrogenase iron-sulfur subunit: SPSIL_019410.
- Acetyl-CoA => 5-Methyl-5,6,7,8-tetrahydromethanopterin. Acetyl-CoA + 5,6,7,8-Tetrahydromethanopterin <=> CoA + 5-Methyl-5,6,7,8-tetrahydromethanopterin + CO (R09096). Catalysed by acetyl-CoA decarbonylase/synthase, CODH/ACS complex subunit delta: acsD; acetyl-CoA decarbonylase/synthase, CODH/ACS complex subunit gamma: acsC.
- Fumarate <=> Succinate. Fumarate + Coenzyme M + Coenzyme B <=> Succinate + Coenzyme M 7-mercaptoheptanoylthreonine-phosphate heterodisulfide (R10660, EC 1.3.4.1). Catalysed by fumarate reductase (CoM/CoB) subunit A: frdA (SPSIL_040970).
- Propanoyl-CoA => Propenoyl-CoA. Electron-transferring flavoprotein + Propanoyl-CoA <=> Reduced electron-transferring flavoprotein + Propenoyl-CoA (R04432, EC 1.3.8.1). Catalysed by butyryl-CoA dehydrogenase: mmgC_2 (SPSIL_016290), SPSIL_040690.
- 3-Oxopropanoate => Acetyl-CoA. 3-Oxopropanoate + CoA + NAD+ <=> Acetyl-CoA + CO2 + NADH + H+ (R00705, EC 1.2.1.18, 1.2.1.27). Catalysed by malonate-semialdehyde dehydrogenase (acetylating) / methylmalonate-semialdehyde dehydrogenase: mmsA (SPSIL_029880).
- 3-Oxopropanoate => Acetyl-CoA. 3-Oxopropanoate + CoA + NADP+ <=> Acetyl-CoA + CO2 + NADPH + H+ (R00706, EC 1.2.1.18). Catalysed by malonate-semialdehyde dehydrogenase (acetylating) / methylmalonate-semialdehyde dehydrogenase: mmsA.
- Dimethylamine => 2-(Methylthio)ethanesulfonate. Dimethylamine + Coenzyme M <=> 2-(Methylthio)ethanesulfonate + Methylamine (R09999, EC 2.1.1.247, 2.1.1.249). Catalysed by dimethylamine corrinoid protein: metH_2 (SPSIL_001550), glmS_2 (SPSIL_010740).
- Trimethylamine => 2-(Methylthio)ethanesulfonate. Trimethylamine + Coenzyme M <=> 2-(Methylthio)ethanesulfonate + Dimethylamine (R09124, EC 2.1.1.247, 2.1.1.250). Catalysed by trimethylamine corrinoid protein: metH_1 (SPSIL_001420), metH_3 (SPSIL_001580), metH_4 (SPSIL_001590), metH_15 (SPSIL_045070).
- Oxaloacetate => Phosphoenolpyruvate. ATP + Oxaloacetate <=> ADP + Phosphoenolpyruvate + CO2 (R00341, EC 4.1.1.49). Catalysed by phosphoenolpyruvate carboxykinase (ATP): pckA (SPSIL_032480).
- CO => Acetyl-CoA. Acetyl-CoA + Tetrahydrosarcinapterin <=> CoA + 5-Methyl-H4SPT + CO (R10219). Catalysed by acetyl-CoA decarbonylase/synthase, CODH/ACS complex subunit delta: acsD; acetyl-CoA decarbonylase/synthase, CODH/ACS complex subunit gamma: acsC.
- D-Ribose 5-phosphate <=> 5-Phospho-alpha-D-ribose 1-diphosphate. ATP + D-Ribose 5-phosphate <=> AMP + 5-Phospho-alpha-D-ribose 1-diphosphate (R01049, EC 2.7.6.1). Catalysed by ribose-phosphate pyrophosphokinase: prs (SPSIL_002190).
- L-Glutamate => L-threo-3-Methylaspartate. L-threo-3-Methylaspartate <=> L-Glutamate (R00262, EC 5.4.99.1). Catalysed by methylaspartate mutase sigma subunit: glmS_3 (SPSIL_016790), glmS_4 (SPSIL_056410); methylaspartate mutase epsilon subunit: glmE_1 (SPSIL_016810), glmE_2 (SPSIL_056400).
- Pyruvate => Acetyl-CoA. Pyruvate + CoA + NAD+ <=> Acetyl-CoA + CO2 + NADH + H+ (R00209, EC 1.2.1.104). Catalysed by dihydrolipoyl dehydrogenase: pdhD, lpd; pyruvate dehydrogenase E2 component (dihydrolipoyllysine-residue acetyltransferase): pdhC_2 (SPSIL_023800), pdhC_3 (SPSIL_030570).
- Butanoyl-CoA => Crotonoyl-CoA. Butanoyl-CoA + FAD <=> FADH2 + Crotonoyl-CoA (R01175, EC 1.3.8.1). Catalysed by butyryl-CoA dehydrogenase: mmgC_2, SPSIL_040690.
- 2-Oxoglutarate => Succinyl-CoA. 2-Oxoglutarate + CoA + NAD+ <=> Succinyl-CoA + CO2 + NADH + H+ (R08549, EC 1.2.1.105). Catalysed by dihydrolipoyl dehydrogenase: pdhD, lpd.
- alpha-D-Glucose 6-phosphate <=> beta-D-Fructose 6-phosphate (R02740, EC 5.3.1.9). Catalysed by glucose-6-phosphate isomerase: pgi.
- L-Serine => Ammonia + Pyruvate. L-Serine <=> Pyruvate + Ammonia (R00220, EC 4.3.1.17, 4.3.1.19). Catalysed by L-serine dehydratase: sdhB_1 (SPSIL_020540), sdhA_1 (SPSIL_020550); threonine dehydratase: tdcB_1 (SPSIL_045620), tdcB_2 (SPSIL_056190).
- Ammonia => Carbamoyl phosphate. ATP + Ammonia + HCO3- <=> ADP + Carbamoyl phosphate + H2O (R00150, EC 2.7.2.2). Catalysed by carbamate kinase: arcC1_2 (SPSIL_038130).
- Formate => CO2. Formate + NAD+ <=> H+ + CO2 + NADH (R00519, EC 1.17.1.9). Catalysed by formate dehydrogenase major subunit: napA_2 (SPSIL_019460), fdhA (SPSIL_049890); formate dehydrogenase iron-sulfur subunit: fdoH (SPSIL_049880).

The pathway described above: Carbon metabolism - Sporomusa silvacetica
KEGG pathway ssid01200
Class: Pathway map

Modules complete in this genome
- Serine biosynthesis, glycerate-3P => serine (M00020)
- Cysteine biosynthesis, serine => cysteine (M00021)
- Citrate cycle, first carbon oxidation, oxaloacetate => 2-oxoglutarate (M00010)
- Glycolysis, core module involving three-carbon compounds (M00002)
- PRPP biosynthesis, ribose-5P => PRPP (M00005)
- Glycolysis (Embden-Meyerhof pathway), glucose => pyruvate (M00001)
- Reductive acetyl-CoA pathway (Wood-Ljungdahl pathway) (M00377)
- Pentose phosphate pathway, non-oxidative phase, fructose-6P => ribose-5P (M00007)
- Phosphate acetyltransferase-acetate kinase pathway, acetyl-CoA => acetate (M00579)
